Path2Models BMID000000140322: Carbon fixation pathways in prokaryotes
Organism: Salmonella enteritidis PT4 (strain P125109)
30 reactions and 89 genes.
The model assigns no subsystems; reactions are grouped by the KEGG pathway of their KEGG reaction, so a group may be only a fragment of its pathway. Arrows are two-way because the pipeline did not curate directions.

1. Succinate:CoA ligase (ADP-forming) (MNXR4958_i), EC 6.2.1.4, 6.2.1.5
   ADP + phosphate + succinyl-CoA(5-) ⇌ CoA + succinate(2-) + ATP  (intracellular)
   Genes: SEN0688 or SEN0689

2. Succinate:(acceptor) oxidoreductase (MNXR55430_i), EC 1.3.5.1, 1.3.99.1
   H(+) + succinate(2-) + FAD ⇌ H(+) + FADH2 + fumarate(2-)  (intracellular)
   Genes: SEN0682 or SEN0683 or SEN0684 or SEN0685 or SEN4110 or SEN4111 or SEN4112 or SEN4113

3. (S)-malate hydro-lyase (fumarate-forming) (MNXR2338_i), EC 4.2.1.2
   H2O + fumarate(2-) ⇌ (S)-malate  (intracellular)
   Genes: SEN0706 or SEN0707 or SEN1579 or SEN1581 or SEN4072 or MetaCyc_GH9O_1847_MONOMER or MetaCyc_GH9O_2758_MONOMER

4. (S)-malate:NAD+ oxidoreductase (MNXR3464_i), EC 1.1.1.299, 1.1.1.37, 1.1.1.38
   H(+) + NADH(2-) + oxaloacetate ⇌ NAD(+) + (S)-malate  (intracellular)
   Genes: SEN3192

5. succinyl-CoA:malate CoA-transferase (MNXR14596_i), EC 2.8.3.-
   succinyl-CoA(5-) + (S)-malate ⇌ (S)-malyl-CoA + succinate(2-)  (intracellular)
   Genes: SEN0688 or SEN0689

6. (3S)-3-carboxy-3-hydroxypropanoyl-CoA glyoxylate-lyase (acetyl-CoA-forming) (MNXR7109_i), EC 4.1.3.24
   acetyl-CoA(4-) + glyoxylate ⇌ (S)-malyl-CoA  (intracellular)

7. (S)-3-Hydroxybutanoyl-CoA:NAD+ oxidoreductase (MNXR2899_i), EC 1.1.1.157, 1.1.1.211, 1.1.1.35
   H(+) + NADH(2-) + acetoacetyl-CoA(4-) ⇌ (S)-3-hydroxybutanoyl-CoA(4-) + NAD(+)  (intracellular)
   Genes: SEN2370 or SEN3777

8. (S)-3-Hydroxybutanoyl-CoA hydro-lyase (MNXR1863_i), EC 4.2.1.-, 4.2.1.116, 4.2.1.17, 4.2.1.55
   H2O + crotonoyl-CoA(4-) ⇌ (S)-3-hydroxybutanoyl-CoA(4-)  (intracellular)
   Genes: SEN2370 or SEN3777

9. 5-methyltetrahydrofolate:NAD+ oxidoreductase (MNXR3644_i), EC 1.5.1.20
   H(+) + NADH(2-) + (6R)-5,10-methylenetetrahydrofolate ⇌ 5-methyltetrahydrofolate(2-) + NAD(+)  (intracellular)
   Genes: SEN3899 or MetaCyc_GH9O_5077_MONOMER

10. isocitrate hydro-lyase (cis-aconitate-forming) (MNXR30609_i), EC 4.2.1.3
   H2O + cis-aconitate(3-) ⇌ isocitrate(3-)  (intracellular)
   Genes: SEN0162 or SEN1321

11. Isocitrate:NADP+ oxidoreductase (decarboxylating) (MNXR31729_i), EC 1.1.1.42
   CO(2) + 2-oxoglutarate + NADPH ⇌ NADP(+) + isocitrate(3-)  (intracellular)
   Genes: SEN1811

12. 3-hydroxypropionate:NADP+ oxidoreductase (MNXR8993_i), EC 1.1.1.-, 1.1.1.298
   H(+) + 3-oxopropanoate + NADPH ⇌ NADP(+) + 3-hydroxypropanoate  (intracellular)
   Genes: SEN1540

13. 3-hydroxypropionate:CoA ligase (AMP-forming) (MNXR9356_i), EC 6.2.1.36
   diphosphate(3-) + 3-hydroxypropanoyl-CoA(4-) + AMP ⇌ CoA + ATP + 3-hydroxypropanoate  (intracellular)
   Genes: MetaCyc_GH9O_3218_MONOMER

14. 5,10-methylenetetrahydrofolate:NADP+ oxidoreductase (MNXR3642_i), EC 1.5.1.5
   (6R)-5,10-methylenetetrahydrofolate + NADP(+) ⇌ (6R)-5,10-methenyltetrahydrofolate + NADPH  (intracellular)
   Genes: SEN0523 or MetaCyc_GH9O_3015_MONOMER

15. 5,10-Methenyltetrahydrofolate 5-hydrolase (decyclizing) (MNXR3641_i), EC 3.5.4.9, 6.3.4.3
   H2O + (6R)-5,10-methenyltetrahydrofolate ⇌ H(+) + 10-formyltetrahydrofolate(2-)  (intracellular)
   Genes: SEN0523 or MetaCyc_GH9O_3015_MONOMER

16. Formate:tetrahydrofolate ligase (ADP-forming) (MNXR2319_i), EC 3.5.4.9, 6.3.4.3
   ATP + formate + (6S)-5,6,7,8-tetrahydrofolate ⇌ 10-formyltetrahydrofolate(2-) + ADP + phosphate  (intracellular)
   Genes: SEN1120 or SEN2481 or SEN3962 or MetaCyc_GH9O_3015_MONOMER

17. formate:NADP+ oxidoreductase (MNXR6148_i), EC 1.2.1.2, 1.2.1.43
   formate + NADP(+) ⇌ CO(2) + NADPH  (intracellular)
   Genes: SEN1485 or SEN1486 or SEN1487 or SEN3824 or SEN3825 or SEN3826 or SEN4056

18. phosphate:oxaloacetate carboxy-lyase (adding phosphate;phosphoenolpyruvate-forming) (MNXR4381_i), EC 4.1.1.31
   H(+) + oxaloacetate + phosphate ⇌ CO(2) + H2O + phosphoenolpyruvate  (intracellular)
   Genes: SEN3914 or SEN3326

19. pyruvate:ferredoxin 2-oxidoreductase (CoA-acetylating) (MNXR56605_i), EC 1.2.7.-, 1.2.7.1
   H(+) + CO(2) + reduced ferredoxin + acetyl-CoA(4-) ⇌ CoA + oxidized ferredoxin + pyruvate  (intracellular)
   Genes: SEN0156 or SEN0157 or SEN0158 or SEN0789 or SEN0877 or SEN3082 or SEN3908 or SEN1401

20. 2-oxoglutarate:ferredoxin oxidoreductase (decarboxylating) (MNXR3972_i), EC 1.2.7.3
   2 H(+) + CO(2) + 2 reduced ferredoxin + succinyl-CoA(5-) ⇌ CoA + 2 oxidized ferredoxin + 2-oxoglutarate  (intracellular)
   Genes: SEN0158 or SEN0686 or SEN0687

21. ATP:pyruvate,water phosphotransferase (MNXR4414_i), EC 2.7.9.2
   H2O + pyruvate + ATP ⇌ 2 H(+) + AMP + phosphoenolpyruvate + phosphate  (intracellular)
   Genes: SEN1695 or SEN1115 or SEN1667 or MetaCyc_GH9O_1982_MONOMER

22. Pyruvate:carbon-dioxide ligase (ADP-forming) (MNXR4112_i), EC 6.4.1.1
   pyruvate + ATP + bicarbonate ⇌ H(+) + oxaloacetate + ADP + phosphate  (intracellular)
   Genes: SEN0055 or SEN0056 or SEN0057 or SEN0711 or SEN0712 or SEN0713 or SEN3184 or SEN3185 or SEN3186

23. acetyl-CoA:oxaloacetate C-acetyltransferase [(pro-S)-carboxymethyl-forming, ADP-phosphorylating] (MNXR389_i), EC 2.3.3.8, 4.1.3.6
   CoA + citrate + ATP ⇌ acetyl-CoA(4-) + oxaloacetate + ADP + phosphate  (intracellular)
   Genes: SEN0680 or SEN0060 or SEN0061 or SEN0062 or SEN0590 or SEN0591 or SEN0592 or SEN2963

24. Acetate:CoA ligase (AMP-forming) (MNXR453_i), EC 6.2.1.1
   diphosphate(3-) + AMP + acetyl-CoA(4-) ⇌ CoA + acetate + ATP  (intracellular)
   Genes: SEN4045 or MetaCyc_GH9O_5259_MONOMER

25. ATP:acetate phosphotransferase (MNXR390_i), EC 2.7.2.1, 2.7.2.15
   acetyl phosphate(2-) + ADP ⇌ acetate + ATP  (intracellular)
   Genes: SEN2055 or SEN2319 or MetaCyc_GH9O_635_MONOMER or MetaCyc_GH9O_4035_MONOMER

26. Acetyl-CoA:acetyl-CoA C-acetyltransferase (MNXR341_i), EC 2.3.1.16, 2.3.1.9
   CoA + acetoacetyl-CoA(4-) ⇌ 2 acetyl-CoA(4-)  (intracellular)
   Genes: SEN2862

27. acetyl-CoA:phosphate acetyltransferase (MNXR4502_i), EC 2.3.1.8
   CoA + acetyl phosphate(2-) ⇌ acetyl-CoA(4-) + phosphate  (intracellular)
   Genes: SEN2320 or SEN2446 or MetaCyc_GH9O_484_MONOMER or MetaCyc_GH9O_634_MONOMER

28. Acetyl-CoA:carbon-dioxide ligase (ADP-forming) (MNXR358_i), EC 6.4.1.2
   H(+) + malonyl-CoA(5-) + ADP + phosphate ⇌ acetyl-CoA(4-) + ATP + bicarbonate  (intracellular)
   Genes: SEN0239 or SEN2348 or SEN3213 or SEN3214

29. citrate hydro-lyase (cis-aconitate-forming) (MNXR443_i), EC 4.2.1.3, 4.2.1.4
   H2O + cis-aconitate(3-) ⇌ citrate  (intracellular)
   Genes: SEN0162 or SEN1321 or MetaCyc_GH9O_196_MONOMER or MetaCyc_GH9O_1536_MONOMER

30. 3-Hydroxypropionyl-CoA hydro-lyase (MNXR4458_i), EC 4.2.1.116, 4.2.1.17
   H2O + acryloyl-CoA(4-) ⇌ 3-hydroxypropanoyl-CoA(4-)  (intracellular)
   Genes: SEN2370 or SEN3777 or MetaCyc_GH9O_3218_MONOMER

Genes: SEN4045, MetaCyc_GH9O_5259_MONOMER, SEN0688, SEN0689, SEN0706, SEN0707, SEN1579, SEN1581, SEN4072, MetaCyc_GH9O_1847_MONOMER, MetaCyc_GH9O_2758_MONOMER, SEN0162, SEN1321, MetaCyc_GH9O_196_MONOMER, MetaCyc_GH9O_1536_MONOMER, SEN3192, SEN2370, SEN3777, SEN2862, SEN1540, MetaCyc_GH9O_3218_MONOMER, SEN2320, SEN2446, MetaCyc_GH9O_484_MONOMER, MetaCyc_GH9O_634_MONOMER, SEN2055, SEN2319, MetaCyc_GH9O_635_MONOMER, MetaCyc_GH9O_4035_MONOMER, SEN1811, SEN3914, SEN3326, SEN1695, SEN1115, SEN1667, MetaCyc_GH9O_1982_MONOMER, SEN0239, SEN2348, SEN3213, SEN3214, SEN0682, SEN0683, SEN0684, SEN0685, SEN4110, SEN4111, SEN4112, SEN4113, SEN3899, MetaCyc_GH9O_5077_MONOMER, SEN0523, MetaCyc_GH9O_3015_MONOMER, SEN1120, SEN2481, SEN3962, SEN0156, SEN0157, SEN0158, SEN0789, SEN0877, SEN3082, SEN3908, SEN1401, SEN0680, SEN0060, SEN0061, SEN0062, SEN0590, SEN0591, SEN0592, SEN2963, SEN0055, SEN0056, SEN0057, SEN0711, SEN0712, SEN0713, SEN3184, SEN3185, SEN3186, SEN0686, SEN0687, SEN1485, SEN1486, SEN1487, SEN3824, SEN3825, SEN3826, SEN4056